One subsystem of pcLactis_Model (pcLactis), a genome-scale metabolic model of Lactococcus cremoris subsp. cremoris MG1363: 1951 reactions and 1 gene (part 13 of 15).

- 97 ATP C10H12N5O13P3 + 485 H2O + llmg_0263_Monomer_degradation → 34 L-Alanine + 485 H+ + 97 Phosphate + 21 L-Aspartate + 24 L-Glutamate + 31 L-Phenylalanine + 29 gly + 2 L-Histidine + 18 L-Isoleucine + 36 L-Lysine + 37 L-Leucine + 97 ADP C10H12N5O10P2 + 17 L-Glutamine + 6 L-Methionine + 11 L-Arginine + 20 L-Asparagine + 24 L-Serine + 11 L-Proline + 2 L-Tryptophan + 29 L-Valine + 17 L-Tyrosine + 20 L-Threonine in the cytosol. R_llmg_0263_Monomer_degradation, encoded by Clp_Protease_Complex_Enzyme_c.
- RNAmod_llmg_0309_Enzyme → llmg_0309_Monomer_degradation in the cytosol. R_RNAmod_llmg_0309_Enzyme_degradation, no gene assigned.
- 85 ATP C10H12N5O13P3 + 425 H2O + llmg_0309_Monomer_degradation → 41 L-Alanine + 425 H+ + 85 Phosphate + 4 L-Cysteine + 16 L-Aspartate + 28 L-Glutamate + 9 L-Phenylalanine + 27 gly + 10 L-Histidine + 22 L-Isoleucine + 20 L-Lysine + 34 L-Leucine + 85 ADP C10H12N5O10P2 + 8 L-Glutamine + 12 L-Methionine + 8 L-Arginine + 19 L-Asparagine + 19 L-Serine + 11 L-Proline + 2 L-Tryptophan + 28 L-Valine + 9 L-Tyrosine + 14 L-Threonine in the cytosol. R_llmg_0309_Monomer_degradation, encoded by Clp_Protease_Complex_Enzyme_c.
- RNAmod_llmg_0395_Enzyme → llmg_0395_2mer_degradation in the cytosol. R_RNAmod_llmg_0395_Enzyme_degradation, no gene assigned.
- 204 ATP C10H12N5O13P3 + 1014 H2O + llmg_0395_2mer_degradation → 66 L-Alanine + 1014 H+ + 204 Phosphate + 6 L-Cysteine + 42 L-Aspartate + 72 L-Glutamate + 38 L-Phenylalanine + 56 gly + 8 L-Histidine + 68 L-Isoleucine + 58 L-Lysine + 56 L-Leucine + 204 ADP C10H12N5O10P2 + 20 L-Glutamine + 30 L-Methionine + 44 L-Arginine + 34 L-Asparagine + 38 L-Serine + 36 L-Proline + 2 L-Tryptophan + 64 L-Valine + 22 L-Tyrosine + 52 L-Threonine in the cytosol. R_llmg_0395_2mer_degradation, encoded by Clp_Protease_Complex_Enzyme_c.
- RNAmod_llmg_0419_llmg_1681_Enzyme → llmg_0419_2mer_degradation + llmg_1681_Monomer_degradation in the cytosol. R_RNAmod_llmg_0419_llmg_1681_Enzyme_degradation, no gene assigned.
- 146 ATP C10H12N5O13P3 + 726 H2O + llmg_0419_2mer_degradation → 38 L-Alanine + 726 H+ + 146 Phosphate + 4 L-Cysteine + 26 L-Aspartate + 56 L-Glutamate + 22 L-Phenylalanine + 32 gly + 12 L-Histidine + 46 L-Isoleucine + 42 L-Lysine + 64 L-Leucine + 146 ADP C10H12N5O10P2 + 32 L-Glutamine + 10 L-Methionine + 24 L-Arginine + 24 L-Asparagine + 36 L-Serine + 30 L-Proline + 42 L-Valine + 16 L-Tyrosine + 26 L-Threonine in the cytosol. R_llmg_0419_2mer_degradation, encoded by Clp_Protease_Complex_Enzyme_c.
- 79 ATP C10H12N5O13P3 + 394 H2O + llmg_1681_Monomer_degradation → 25 L-Alanine + 394 H+ + 79 Phosphate + 21 L-Aspartate + 28 L-Glutamate + 12 L-Phenylalanine + 13 gly + 8 L-Histidine + 22 L-Isoleucine + 32 L-Lysine + 35 L-Leucine + 79 ADP C10H12N5O10P2 + 13 L-Glutamine + 5 L-Methionine + 17 L-Arginine + 10 L-Asparagine + 22 L-Serine + 11 L-Proline + 17 L-Valine + 10 L-Tyrosine + 15 L-Threonine in the cytosol. R_llmg_1681_Monomer_degradation, encoded by Clp_Protease_Complex_Enzyme_c.
- RNAmod_llmg_0462_Enzyme → llmg_0462_2mer_degradation in the cytosol. R_RNAmod_llmg_0462_Enzyme_degradation, no gene assigned.
- 126 ATP C10H12N5O13P3 + 630 H2O + llmg_0462_2mer_degradation → 30 L-Alanine + 630 H+ + 126 Phosphate + 30 L-Aspartate + 32 L-Glutamate + 32 L-Phenylalanine + 36 gly + 14 L-Histidine + 30 L-Isoleucine + 38 L-Lysine + 32 L-Leucine + 126 ADP C10H12N5O10P2 + 28 L-Glutamine + 10 L-Methionine + 32 L-Arginine + 24 L-Asparagine + 26 L-Serine + 18 L-Proline + 2 L-Tryptophan + 36 L-Valine + 24 L-Tyrosine + 32 L-Threonine in the cytosol. R_llmg_0462_2mer_degradation, encoded by Clp_Protease_Complex_Enzyme_c.
- RNAmod_llmg_0591_Enzyme → llmg_0591_Monomer_degradation in the cytosol. R_RNAmod_llmg_0591_Enzyme_degradation, no gene assigned.
- 74 ATP C10H12N5O13P3 + 367 H2O + llmg_0591_Monomer_degradation → 19 L-Alanine + 367 H+ + 74 Phosphate + 12 L-Aspartate + 32 L-Glutamate + 16 L-Phenylalanine + 21 gly + 5 L-Histidine + 18 L-Isoleucine + 16 L-Lysine + 31 L-Leucine + 74 ADP C10H12N5O10P2 + 13 L-Glutamine + 8 L-Methionine + 18 L-Arginine + 17 L-Asparagine + 15 L-Serine + 7 L-Proline + 2 L-Tryptophan + 22 L-Valine + 9 L-Tyrosine + 13 L-Threonine in the cytosol. R_llmg_0591_Monomer_degradation, encoded by Clp_Protease_Complex_Enzyme_c.
- RNAmod_llmg_0771_Enzyme → llmg_0771_Monomer_degradation in the cytosol. R_RNAmod_llmg_0771_Enzyme_degradation, no gene assigned.
- 96 ATP C10H12N5O13P3 + 479 H2O + llmg_0771_Monomer_degradation → 36 L-Alanine + 479 H+ + 96 Phosphate + 2 L-Cysteine + 22 L-Aspartate + 30 L-Glutamate + 20 L-Phenylalanine + 22 gly + 5 L-Histidine + 22 L-Isoleucine + 36 L-Lysine + 39 L-Leucine + 96 ADP C10H12N5O10P2 + 10 L-Glutamine + 11 L-Methionine + 19 L-Arginine + 14 L-Asparagine + 21 L-Serine + 16 L-Proline + 6 L-Tryptophan + 20 L-Valine + 11 L-Tyrosine + 22 L-Threonine in the cytosol. R_llmg_0771_Monomer_degradation, encoded by Clp_Protease_Complex_Enzyme_c.
- RNAmod_llmg_0937_Enzyme → llmg_0937_assumed_Monomer_degradation in the cytosol. R_RNAmod_llmg_0937_Enzyme_degradation, no gene assigned.
- 62 ATP C10H12N5O13P3 + 308 H2O + llmg_0937_assumed_Monomer_degradation → 10 L-Alanine + 308 H+ + 62 Phosphate + L-Cysteine + 21 L-Aspartate + 23 L-Glutamate + 9 L-Phenylalanine + 18 gly + 7 L-Histidine + 14 L-Isoleucine + 17 L-Lysine + 27 L-Leucine + 62 ADP C10H12N5O10P2 + 11 L-Glutamine + 11 L-Methionine + 14 L-Arginine + 6 L-Asparagine + 11 L-Serine + 14 L-Proline + L-Tryptophan + 16 L-Valine + 6 L-Tyrosine + 10 L-Threonine in the cytosol. R_llmg_0937_Monomer_degradation, encoded by Clp_Protease_Complex_Enzyme_c.
- RNAmod_llmg_1059_Enzyme → llmg_1059_Monomer_degradation in the cytosol. R_RNAmod_llmg_1059_Enzyme_degradation, no gene assigned.
- 50 ATP C10H12N5O13P3 + 247 H2O + llmg_1059_Monomer_degradation → 12 L-Alanine + 247 H+ + 50 Phosphate + 3 L-Cysteine + 15 L-Aspartate + 11 L-Glutamate + 7 L-Phenylalanine + 16 gly + 3 L-Histidine + 11 L-Isoleucine + 13 L-Lysine + 21 L-Leucine + 50 ADP C10H12N5O10P2 + 8 L-Glutamine + 5 L-Methionine + 9 L-Arginine + 12 L-Asparagine + 12 L-Serine + 4 L-Proline + 15 L-Valine + 10 L-Tyrosine + 11 L-Threonine in the cytosol. R_llmg_1059_Monomer_degradation, encoded by Clp_Protease_Complex_Enzyme_c.
- RNAmod_llmg_1100_Enzyme → llmg_1100_Monomer_degradation in the cytosol. R_RNAmod_llmg_1100_Enzyme_degradation, no gene assigned.
- 44 ATP C10H12N5O13P3 + 220 H2O + llmg_1100_Monomer_degradation → 8 L-Alanine + 220 H+ + 44 Phosphate + 11 L-Aspartate + 13 L-Glutamate + 6 L-Phenylalanine + 12 gly + L-Histidine + 15 L-Isoleucine + 21 L-Lysine + 22 L-Leucine + 44 ADP C10H12N5O10P2 + 4 L-Glutamine + 2 L-Methionine + 10 L-Arginine + 5 L-Asparagine + 9 L-Serine + 9 L-Proline + 4 L-Tryptophan + 8 L-Valine + 5 L-Tyrosine + 12 L-Threonine in the cytosol. R_llmg_1100_Monomer_degradation, encoded by Clp_Protease_Complex_Enzyme_c.
- RNAmod_llmg_1109_Enzyme → llmg_1109_Monomer_degradation in the cytosol. R_RNAmod_llmg_1109_Enzyme_degradation, no gene assigned.
- 60 ATP C10H12N5O13P3 + 297 H2O + llmg_1109_Monomer_degradation → 19 L-Alanine + 297 H+ + 60 Phosphate + 13 L-Aspartate + 23 L-Glutamate + 15 L-Phenylalanine + 12 gly + 3 L-Histidine + 21 L-Isoleucine + 22 L-Lysine + 29 L-Leucine + 60 ADP C10H12N5O10P2 + 5 L-Glutamine + 2 L-Methionine + 8 L-Arginine + 10 L-Asparagine + 12 L-Serine + 12 L-Proline + L-Tryptophan + 10 L-Valine + 7 L-Tyrosine + 14 L-Threonine in the cytosol. R_llmg_1109_Monomer_degradation, encoded by Clp_Protease_Complex_Enzyme_c.
- RNAmod_llmg_1124_Enzyme → llmg_1124_2mer_degradation in the cytosol. R_RNAmod_llmg_1124_Enzyme_degradation, no gene assigned.
- 136 ATP C10H12N5O13P3 + 674 H2O + llmg_1124_2mer_degradation → 30 L-Alanine + 674 H+ + 136 Phosphate + 8 L-Cysteine + 24 L-Aspartate + 46 L-Glutamate + 20 L-Phenylalanine + 24 gly + 10 L-Histidine + 46 L-Isoleucine + 50 L-Lysine + 58 L-Leucine + 136 ADP C10H12N5O10P2 + 16 L-Glutamine + 14 L-Methionine + 18 L-Arginine + 34 L-Asparagine + 40 L-Serine + 16 L-Proline + 4 L-Tryptophan + 26 L-Valine + 22 L-Tyrosine + 34 L-Threonine in the cytosol. R_llmg_1124_2mer_degradation, encoded by Clp_Protease_Complex_Enzyme_c.
- RNAmod_llmg_1194_Enzyme → llmg_1194_assumed_Monomer_degradation in the cytosol. R_RNAmod_llmg_1194_Enzyme_degradation, no gene assigned.
- 60 ATP C10H12N5O13P3 + 298 H2O + llmg_1194_assumed_Monomer_degradation → 14 L-Alanine + 298 H+ + 60 Phosphate + 9 L-Aspartate + 14 L-Glutamate + 3 L-Phenylalanine + 20 gly + 6 L-Histidine + 11 L-Isoleucine + 20 L-Lysine + 23 L-Leucine + 60 ADP C10H12N5O10P2 + 12 L-Glutamine + 8 L-Methionine + 12 L-Arginine + 14 L-Asparagine + 13 L-Serine + 10 L-Proline + L-Tryptophan + 24 L-Valine + 10 L-Tyrosine + 15 L-Threonine in the cytosol. R_llmg_1194_Monomer_degradation, encoded by Clp_Protease_Complex_Enzyme_c.
- RNAmod_llmg_1271_Enzyme → llmg_1271_Monomer_degradation in the cytosol. R_RNAmod_llmg_1271_Enzyme_degradation, no gene assigned.
- 112 ATP C10H12N5O13P3 + 559 H2O + llmg_1271_Monomer_degradation → 40 L-Alanine + 559 H+ + 112 Phosphate + 3 L-Cysteine + 22 L-Aspartate + 40 L-Glutamate + 23 L-Phenylalanine + 32 gly + 7 L-Histidine + 30 L-Isoleucine + 31 L-Lysine + 32 L-Leucine + 112 ADP C10H12N5O10P2 + 17 L-Glutamine + 13 L-Methionine + 22 L-Arginine + 22 L-Asparagine + 22 L-Serine + 21 L-Proline + L-Tryptophan + 28 L-Valine + 19 L-Tyrosine + 23 L-Threonine in the cytosol. R_llmg_1271_Monomer_degradation, encoded by Clp_Protease_Complex_Enzyme_c.
- RNAmod_llmg_1315_Enzyme → llmg_1315_Monomer_degradation in the cytosol. R_RNAmod_llmg_1315_Enzyme_degradation, no gene assigned.
- 114 ATP C10H12N5O13P3 + 569 H2O + llmg_1315_Monomer_degradation → 25 L-Alanine + 569 H+ + 114 Phosphate + L-Cysteine + 29 L-Aspartate + 33 L-Glutamate + 28 L-Phenylalanine + 26 gly + 10 L-Histidine + 34 L-Isoleucine + 36 L-Lysine + 34 L-Leucine + 114 ADP C10H12N5O10P2 + 17 L-Glutamine + 10 L-Methionine + 22 L-Arginine + 24 L-Asparagine + 18 L-Serine + 20 L-Proline + 2 L-Tryptophan + 44 L-Valine + 16 L-Tyrosine + 27 L-Threonine in the cytosol. R_llmg_1315_Monomer_degradation, encoded by Clp_Protease_Complex_Enzyme_c.
- RNAmod_llmg_1343_Enzyme → llmg_1343_2mer_degradation in the cytosol. R_RNAmod_llmg_1343_Enzyme_degradation, no gene assigned.
- 84 ATP C10H12N5O13P3 + 420 H2O + llmg_1343_2mer_degradation → 18 L-Alanine + 420 H+ + 84 Phosphate + 8 L-Cysteine + 28 L-Aspartate + 28 L-Glutamate + 20 L-Phenylalanine + 16 gly + 22 L-Histidine + 20 L-Isoleucine + 22 L-Lysine + 32 L-Leucine + 84 ADP C10H12N5O10P2 + 8 L-Glutamine + 10 L-Methionine + 16 L-Arginine + 20 L-Asparagine + 14 L-Serine + 8 L-Proline + 2 L-Tryptophan + 18 L-Valine + 16 L-Tyrosine + 12 L-Threonine in the cytosol. R_llmg_1343_2mer_degradation, encoded by Clp_Protease_Complex_Enzyme_c.
- RNAmod_llmg_1431_Enzyme → llmg_1431_assumed_Monomer_degradation in the cytosol. R_RNAmod_llmg_1431_Enzyme_degradation, no gene assigned.
- 83 ATP C10H12N5O13P3 + 412 H2O + llmg_1431_assumed_Monomer_degradation → 25 L-Alanine + 412 H+ + 83 Phosphate + L-Cysteine + 15 L-Aspartate + 25 L-Glutamate + 10 L-Phenylalanine + 23 gly + 4 L-Histidine + 21 L-Isoleucine + 33 L-Lysine + 29 L-Leucine + 83 ADP C10H12N5O10P2 + 9 L-Glutamine + 7 L-Methionine + 10 L-Arginine + 15 L-Asparagine + 23 L-Serine + 11 L-Proline + 4 L-Tryptophan + 26 L-Valine + 13 L-Tyrosine + 26 L-Threonine in the cytosol. R_llmg_1431_Monomer_degradation, encoded by Clp_Protease_Complex_Enzyme_c.
- RNAmod_llmg_1500_Enzyme → llmg_1500_Monomer_degradation in the cytosol. R_RNAmod_llmg_1500_Enzyme_degradation, no gene assigned.
- 57 ATP C10H12N5O13P3 + 285 H2O + llmg_1500_Monomer_degradation → 21 L-Alanine + 285 H+ + 57 Phosphate + 10 L-Aspartate + 23 L-Glutamate + 7 L-Phenylalanine + 13 gly + 4 L-Histidine + 22 L-Isoleucine + 22 L-Lysine + 26 L-Leucine + 57 ADP C10H12N5O10P2 + 12 L-Glutamine + 2 L-Methionine + 7 L-Arginine + 14 L-Asparagine + 8 L-Serine + 6 L-Proline + 2 L-Tryptophan + 18 L-Valine + 4 L-Tyrosine + 8 L-Threonine in the cytosol. R_llmg_1500_Monomer_degradation, encoded by Clp_Protease_Complex_Enzyme_c.
- RNAmod_llmg_1524_Enzyme → llmg_1524_Monomer_degradation in the cytosol. R_RNAmod_llmg_1524_Enzyme_degradation, no gene assigned.
- 75 ATP C10H12N5O13P3 + 374 H2O + llmg_1524_Monomer_degradation → 24 L-Alanine + 374 H+ + 75 Phosphate + 18 L-Aspartate + 23 L-Glutamate + 8 L-Phenylalanine + 22 gly + 13 L-Histidine + 21 L-Isoleucine + 27 L-Lysine + 30 L-Leucine + 75 ADP C10H12N5O10P2 + 11 L-Glutamine + 5 L-Methionine + 13 L-Arginine + 13 L-Asparagine + 11 L-Serine + 14 L-Proline + 23 L-Valine + 8 L-Tyrosine + 16 L-Threonine in the cytosol. R_llmg_1524_Monomer_degradation, encoded by Clp_Protease_Complex_Enzyme_c.
- RNAmod_llmg_1629_llmg_1629_Enzyme → 2 llmg_1629_2mer_degradation in the cytosol. R_RNAmod_llmg_1629_llmg_1629_Enzyme_degradation, no gene assigned.
- 122 ATP C10H12N5O13P3 + 610 H2O + llmg_1629_2mer_degradation → 26 L-Alanine + 610 H+ + 122 Phosphate + 4 L-Cysteine + 26 L-Aspartate + 44 L-Glutamate + 24 L-Phenylalanine + 28 gly + 16 L-Histidine + 32 L-Isoleucine + 44 L-Lysine + 42 L-Leucine + 122 ADP C10H12N5O10P2 + 12 L-Glutamine + 20 L-Methionine + 20 L-Arginine + 30 L-Asparagine + 34 L-Serine + 16 L-Proline + 6 L-Tryptophan + 26 L-Valine + 26 L-Tyrosine + 14 L-Threonine in the cytosol. R_llmg_1629_2mer_degradation, encoded by Clp_Protease_Complex_Enzyme_c.
- RNAmod_llmg_1725_llmg_2035_Enzyme → llmg_1725_2mer_degradation + llmg_2035_2mer_degradation in the cytosol. R_RNAmod_llmg_1725_llmg_2035_Enzyme_degradation, no gene assigned.
- 188 ATP C10H12N5O13P3 + 936 H2O + llmg_1725_2mer_degradation → 52 L-Alanine + 936 H+ + 188 Phosphate + 10 L-Cysteine + 58 L-Aspartate + 50 L-Glutamate + 36 L-Phenylalanine + 76 gly + 20 L-Histidine + 22 L-Isoleucine + 50 L-Lysine + 52 L-Leucine + 188 ADP C10H12N5O10P2 + 36 L-Glutamine + 26 L-Methionine + 26 L-Arginine + 22 L-Asparagine + 26 L-Serine + 24 L-Proline + 6 L-Tryptophan + 62 L-Valine + 40 L-Tyrosine + 56 L-Threonine in the cytosol. R_llmg_1725_2mer_degradation, encoded by Clp_Protease_Complex_Enzyme_c.
- 312 ATP C10H12N5O13P3 + 1560 H2O + llmg_2035_2mer_degradation → 90 L-Alanine + 1560 H+ + 312 Phosphate + 6 L-Cysteine + 76 L-Aspartate + 98 L-Glutamate + 34 L-Phenylalanine + 110 gly + 18 L-Histidine + 100 L-Isoleucine + 84 L-Lysine + 110 L-Leucine + 312 ADP C10H12N5O10P2 + 48 L-Glutamine + 44 L-Methionine + 70 L-Arginine + 50 L-Asparagine + 66 L-Serine + 58 L-Proline + 6 L-Tryptophan + 64 L-Valine + 42 L-Tyrosine + 76 L-Threonine in the cytosol. R_llmg_2035_2mer_degradation, encoded by Clp_Protease_Complex_Enzyme_c.
- RNAmod_llmg_1811_Enzyme → llmg_1811_Monomer_degradation in the cytosol. R_RNAmod_llmg_1811_Enzyme_degradation, no gene assigned.
- 54 ATP C10H12N5O13P3 + 270 H2O + llmg_1811_Monomer_degradation → 18 L-Alanine + 270 H+ + 54 Phosphate + L-Cysteine + 12 L-Aspartate + 20 L-Glutamate + 11 L-Phenylalanine + 15 gly + 7 L-Histidine + 12 L-Isoleucine + 16 L-Lysine + 20 L-Leucine + 54 ADP C10H12N5O10P2 + 8 L-Glutamine + 8 L-Methionine + 11 L-Arginine + 10 L-Asparagine + 9 L-Serine + 9 L-Proline + 3 L-Tryptophan + 12 L-Valine + 10 L-Tyrosine + 5 L-Threonine in the cytosol. R_llmg_1811_Monomer_degradation, encoded by Clp_Protease_Complex_Enzyme_c.
- RNAmod_llmg_1843_Enzyme → llmg_1843_2mer_degradation in the cytosol. R_RNAmod_llmg_1843_Enzyme_degradation, no gene assigned.
- RNAmod_llmg_1882_Enzyme → llmg_1882_assumed_Monomer_degradation in the cytosol. R_RNAmod_llmg_1882_Enzyme_degradation, no gene assigned.
- 74 ATP C10H12N5O13P3 + 367 H2O + llmg_1882_assumed_Monomer_degradation → 24 L-Alanine + 367 H+ + 74 Phosphate + 13 L-Aspartate + 28 L-Glutamate + 16 L-Phenylalanine + 7 gly + 5 L-Histidine + 29 L-Isoleucine + 23 L-Lysine + 28 L-Leucine + 74 ADP C10H12N5O10P2 + 8 L-Glutamine + 11 L-Methionine + 11 L-Arginine + 14 L-Asparagine + 19 L-Serine + 16 L-Proline + L-Tryptophan + 19 L-Valine + 7 L-Tyrosine + 15 L-Threonine in the cytosol. R_llmg_1882_Monomer_degradation, encoded by Clp_Protease_Complex_Enzyme_c.
- RNAmod_llmg_2063_Enzyme → llmg_2063_2mer_degradation in the cytosol. R_RNAmod_llmg_2063_Enzyme_degradation, no gene assigned.
- 122 ATP C10H12N5O13P3 + 604 H2O + llmg_2063_2mer_degradation → 46 L-Alanine + 604 H+ + 122 Phosphate + 24 L-Aspartate + 30 L-Glutamate + 10 L-Phenylalanine + 36 gly + 14 L-Histidine + 38 L-Isoleucine + 36 L-Lysine + 52 L-Leucine + 122 ADP C10H12N5O10P2 + 14 L-Glutamine + 12 L-Methionine + 16 L-Arginine + 30 L-Asparagine + 18 L-Serine + 14 L-Proline + 6 L-Tryptophan + 40 L-Valine + 10 L-Tyrosine + 38 L-Threonine in the cytosol. R_llmg_2063_2mer_degradation, encoded by Clp_Protease_Complex_Enzyme_c.
- RNAmod_llmg_2081_Enzyme → llmg_2081_assumed_Monomer_degradation in the cytosol. R_RNAmod_llmg_2081_Enzyme_degradation, no gene assigned.
- 106 ATP C10H12N5O13P3 + 529 H2O + llmg_2081_assumed_Monomer_degradation → 30 L-Alanine + 529 H+ + 106 Phosphate + 4 L-Cysteine + 27 L-Aspartate + 36 L-Glutamate + 19 L-Phenylalanine + 21 gly + 10 L-Histidine + 32 L-Isoleucine + 34 L-Lysine + 42 L-Leucine + 106 ADP C10H12N5O10P2 + 16 L-Glutamine + 10 L-Methionine + 18 L-Arginine + 18 L-Asparagine + 24 L-Serine + 17 L-Proline + 3 L-Tryptophan + 23 L-Valine + 11 L-Tyrosine + 29 L-Threonine in the cytosol. R_llmg_2081_Monomer_degradation, encoded by Clp_Protease_Complex_Enzyme_c.
- RNAmod_llmg_2209_Enzyme → llmg_2209_Monomer_degradation in the cytosol. R_RNAmod_llmg_2209_Enzyme_degradation, no gene assigned.
- 84 ATP C10H12N5O13P3 + 417 H2O + llmg_2209_Monomer_degradation → 39 L-Alanine + 417 H+ + 84 Phosphate + L-Cysteine + 19 L-Aspartate + 25 L-Glutamate + 8 L-Phenylalanine + 24 gly + 9 L-Histidine + 25 L-Isoleucine + 28 L-Lysine + 25 L-Leucine + 84 ADP C10H12N5O10P2 + 6 L-Glutamine + 13 L-Methionine + 13 L-Arginine + 17 L-Asparagine + 12 L-Serine + 11 L-Proline + 5 L-Tryptophan + 28 L-Valine + 6 L-Tyrosine + 20 L-Threonine in the cytosol. R_llmg_2209_Monomer_degradation, encoded by Clp_Protease_Complex_Enzyme_c.
- RNAmod_llmg_2396_Enzyme → llmg_2396_assumed_Monomer_degradation in the cytosol. R_RNAmod_llmg_2396_Enzyme_degradation, no gene assigned.
- 73 ATP C10H12N5O13P3 + 362 H2O + llmg_2396_assumed_Monomer_degradation → 18 L-Alanine + 362 H+ + 73 Phosphate + L-Cysteine + 13 L-Aspartate + 16 L-Glutamate + 16 L-Phenylalanine + 13 gly + 17 L-Histidine + 27 L-Isoleucine + 23 L-Lysine + 34 L-Leucine + 73 ADP C10H12N5O10P2 + 16 L-Glutamine + 4 L-Methionine + 10 L-Arginine + 20 L-Asparagine + 18 L-Serine + 10 L-Proline + L-Tryptophan + 16 L-Valine + 3 L-Tyrosine + 14 L-Threonine in the cytosol. R_llmg_2396_Monomer_degradation, encoded by Clp_Protease_Complex_Enzyme_c.
- RNAmod_llmg_2418_llmg_1524_Enzyme → llmg_1524_Monomer_degradation + llmg_2418_2mer_degradation in the cytosol. R_RNAmod_llmg_2418_llmg_1524_Enzyme_degradation, no gene assigned.
- 80 ATP C10H12N5O13P3 + 396 H2O + llmg_2418_2mer_degradation → 20 L-Alanine + 396 H+ + 80 Phosphate + 14 L-Aspartate + 30 L-Glutamate + 6 L-Phenylalanine + 26 gly + 4 L-Histidine + 26 L-Isoleucine + 36 L-Lysine + 40 L-Leucine + 80 ADP C10H12N5O10P2 + 12 L-Glutamine + 14 L-Methionine + 16 L-Arginine + 6 L-Asparagine + 18 L-Serine + 6 L-Proline + 24 L-Valine + 12 L-Tyrosine + 8 L-Threonine in the cytosol. R_llmg_2418_2mer_degradation, encoded by Clp_Protease_Complex_Enzyme_c.
- RNAmod_llmg_2424_Enzyme → llmg_2424_2mer_degradation in the cytosol. R_RNAmod_llmg_2424_Enzyme_degradation, no gene assigned.
- 126 ATP C10H12N5O13P3 + 624 H2O + llmg_2424_2mer_degradation → 32 L-Alanine + 624 H+ + 126 Phosphate + 4 L-Cysteine + 36 L-Aspartate + 40 L-Glutamate + 20 L-Phenylalanine + 22 gly + 18 L-Histidine + 52 L-Isoleucine + 30 L-Lysine + 50 L-Leucine + 126 ADP C10H12N5O10P2 + 18 L-Glutamine + 14 L-Methionine + 24 L-Arginine + 34 L-Asparagine + 30 L-Serine + 20 L-Proline + 2 L-Tryptophan + 22 L-Valine + 12 L-Tyrosine + 20 L-Threonine in the cytosol. R_llmg_2424_2mer_degradation, encoded by Clp_Protease_Complex_Enzyme_c.
- RNAmod_llmg_2444_Enzyme → llmg_2444_Monomer_degradation in the cytosol. R_RNAmod_llmg_2444_Enzyme_degradation, no gene assigned.
- 45 ATP C10H12N5O13P3 + 223 H2O + llmg_2444_Monomer_degradation → 10 L-Alanine + 223 H+ + 45 Phosphate + L-Cysteine + 9 L-Aspartate + 17 L-Glutamate + 6 L-Phenylalanine + 13 gly + L-Histidine + 11 L-Isoleucine + 17 L-Lysine + 23 L-Leucine + 45 ADP C10H12N5O10P2 + 6 L-Glutamine + 5 L-Methionine + 8 L-Arginine + 6 L-Asparagine + 9 L-Serine + 7 L-Proline + 14 L-Valine + 5 L-Tyrosine + 11 L-Threonine in the cytosol. R_llmg_2444_Monomer_degradation, encoded by Clp_Protease_Complex_Enzyme_c.
- RNAmod_llmg_2464_Enzyme → llmg_2464_Monomer_degradation in the cytosol. R_RNAmod_llmg_2464_Enzyme_degradation, no gene assigned.
- 128 ATP C10H12N5O13P3 + 640 H2O + llmg_2464_Monomer_degradation → 31 L-Alanine + 640 H+ + 128 Phosphate + 5 L-Cysteine + 21 L-Aspartate + 48 L-Glutamate + 19 L-Phenylalanine + 31 gly + 12 L-Histidine + 37 L-Isoleucine + 45 L-Lysine + 42 L-Leucine + 128 ADP C10H12N5O10P2 + 20 L-Glutamine + 13 L-Methionine + 34 L-Arginine + 24 L-Asparagine + 20 L-Serine + 22 L-Proline + 3 L-Tryptophan + 41 L-Valine + 20 L-Tyrosine + 25 L-Threonine in the cytosol. R_llmg_2464_Monomer_degradation, encoded by Clp_Protease_Complex_Enzyme_c.
- RNAmod_llmg_2518_Enzyme → llmg_2518_assumed_Monomer_degradation in the cytosol. R_RNAmod_llmg_2518_Enzyme_degradation, no gene assigned.
- 61 ATP C10H12N5O13P3 + 302 H2O + llmg_2518_assumed_Monomer_degradation → 12 L-Alanine + 302 H+ + 61 Phosphate + 16 L-Aspartate + 20 L-Glutamate + 11 L-Phenylalanine + 20 gly + 4 L-Histidine + 13 L-Isoleucine + 25 L-Lysine + 27 L-Leucine + 61 ADP C10H12N5O10P2 + 10 L-Glutamine + 4 L-Methionine + 15 L-Arginine + 9 L-Asparagine + 10 L-Serine + 5 L-Proline + L-Tryptophan + 20 L-Valine + 10 L-Tyrosine + 10 L-Threonine in the cytosol. R_llmg_2518_Monomer_degradation, encoded by Clp_Protease_Complex_Enzyme_c.
- RNase_Enzyme → llmg_1753_2mer_degradation in the cytosol. R_RNase_Enzyme_degradation, no gene assigned.
- 116 ATP C10H12N5O13P3 + 576 H2O + llmg_1753_2mer_degradation → 26 L-Alanine + 576 H+ + 116 Phosphate + 2 L-Cysteine + 22 L-Aspartate + 48 L-Glutamate + 26 L-Phenylalanine + 38 gly + 12 L-Histidine + 22 L-Isoleucine + 42 L-Lysine + 52 L-Leucine + 116 ADP C10H12N5O10P2 + 14 L-Glutamine + 8 L-Methionine + 24 L-Arginine + 24 L-Asparagine + 28 L-Serine + 8 L-Proline + 30 L-Valine + 16 L-Tyrosine + 20 L-Threonine in the cytosol. R_llmg_1753_2mer_degradation, encoded by Clp_Protease_Complex_Enzyme_c.
- Ribosome_30S_Enzyme → llmg_0371_Monomer_degradation + llmg_1791_Monomer_degradation + llmg_0936_2mer_degradation in the cytosol. R_Ribosome_30S_Enzyme_degradation, no gene assigned.
- 76 ATP C10H12N5O13P3 + 378 H2O + llmg_0371_Monomer_degradation → 13 L-Alanine + 378 H+ + 76 Phosphate + L-Cysteine + 23 L-Aspartate + 24 L-Glutamate + 11 L-Phenylalanine + 18 gly + 7 L-Histidine + 31 L-Isoleucine + 24 L-Lysine + 18 L-Leucine + 76 ADP C10H12N5O10P2 + 11 L-Glutamine + 16 L-Methionine + 18 L-Arginine + 13 L-Asparagine + 13 L-Serine + 12 L-Proline + 2 L-Tryptophan + 21 L-Valine + 7 L-Tyrosine + 20 L-Threonine in the cytosol. R_llmg_0371_Monomer_degradation, encoded by Clp_Protease_Complex_Enzyme_c.
- 86 ATP C10H12N5O13P3 + 426 H2O + llmg_0936_2mer_degradation → 12 L-Alanine + 426 H+ + 86 Phosphate + 34 L-Aspartate + 24 L-Glutamate + 16 L-Phenylalanine + 26 gly + 6 L-Histidine + 26 L-Isoleucine + 28 L-Lysine + 28 L-Leucine + 86 ADP C10H12N5O10P2 + 18 L-Glutamine + 4 L-Methionine + 12 L-Arginine + 20 L-Asparagine + 10 L-Serine + 10 L-Proline + 2 L-Tryptophan + 40 L-Valine + 20 L-Tyrosine + 6 L-Threonine in the cytosol. R_llmg_0936_2mer_degradation, encoded by Clp_Protease_Complex_Enzyme_c.
- 30 ATP C10H12N5O13P3 + 147 H2O + llmg_1791_Monomer_degradation → 9 L-Alanine + 147 H+ + 30 Phosphate + 11 L-Aspartate + 8 L-Glutamate + 4 L-Phenylalanine + 5 gly + 7 L-Isoleucine + 10 L-Lysine + 13 L-Leucine + 30 ADP C10H12N5O10P2 + 4 L-Glutamine + L-Methionine + 8 L-Arginine + 7 L-Asparagine + 10 L-Serine + 2 L-Proline + 8 L-Valine + 4 L-Tyrosine + 7 L-Threonine in the cytosol. R_llmg_1791_Monomer_degradation, encoded by Clp_Protease_Complex_Enzyme_c.
- Ribosome_50S_Enzyme → llmg_0519_2mer_degradation in the cytosol. R_Ribosome_50S_Enzyme_degradation, no gene assigned.
- 214 ATP C10H12N5O13P3 + 1066 H2O + llmg_0519_2mer_degradation → 94 L-Alanine + 1066 H+ + 214 Phosphate + 56 L-Aspartate + 126 L-Glutamate + 32 L-Phenylalanine + 48 gly + 10 L-Histidine + 44 L-Isoleucine + 76 L-Lysine + 58 L-Leucine + 214 ADP C10H12N5O10P2 + 28 L-Glutamine + 22 L-Methionine + 14 L-Arginine + 30 L-Asparagine + 34 L-Serine + 24 L-Proline + 2 L-Tryptophan + 78 L-Valine + 16 L-Tyrosine + 62 L-Threonine in the cytosol. R_llmg_0519_2mer_degradation, encoded by Clp_Protease_Complex_Enzyme_c.
- Transcription_Complex_Enzyme → llmg_1796_2mer_degradation + llmg_1878_assumed_Monomer_degradation + llmg_2388_Monomer_degradation + llmg_0610_Monomer_degradation + llmg_0013_Monomer_degradation in the cytosol. R_Transcription_Complex_Enzyme_degradation, no gene assigned.
- 295 ATP C10H12N5O13P3 + 1474 H2O + llmg_0013_Monomer_degradation → 65 L-Alanine + 1474 H+ + 295 Phosphate + 74 L-Aspartate + 108 L-Glutamate + 68 L-Phenylalanine + 66 gly + 17 L-Histidine + 70 L-Isoleucine + 79 L-Lysine + 129 L-Leucine + 295 ADP C10H12N5O10P2 + 55 L-Glutamine + 31 L-Methionine + 64 L-Arginine + 56 L-Asparagine + 76 L-Serine + 26 L-Proline + 3 L-Tryptophan + 79 L-Valine + 50 L-Tyrosine + 64 L-Threonine in the cytosol. R_llmg_0013_Monomer_degradation, encoded by Clp_Protease_Complex_Enzyme_c.
- 39 ATP C10H12N5O13P3 + 194 H2O + llmg_0610_Monomer_degradation → 12 L-Alanine + 194 H+ + 39 Phosphate + 11 L-Aspartate + 20 L-Glutamate + 4 L-Phenylalanine + 10 gly + 13 L-Isoleucine + 16 L-Lysine + 9 L-Leucine + 39 ADP C10H12N5O10P2 + 2 L-Glutamine + 4 L-Methionine + 6 L-Arginine + 5 L-Asparagine + 7 L-Serine + 6 L-Proline + 18 L-Valine + 4 L-Tyrosine + 9 L-Threonine in the cytosol. R_llmg_0610_Monomer_degradation, encoded by Clp_Protease_Complex_Enzyme_c.
- 190 ATP C10H12N5O13P3 + 950 H2O + llmg_1796_2mer_degradation → 72 L-Alanine + 950 H+ + 190 Phosphate + 56 L-Aspartate + 92 L-Glutamate + 24 L-Phenylalanine + 40 gly + 10 L-Histidine + 64 L-Isoleucine + 58 L-Lysine + 38 L-Leucine + 190 ADP C10H12N5O10P2 + 30 L-Glutamine + 20 L-Methionine + 42 L-Arginine + 26 L-Asparagine + 36 L-Serine + 18 L-Proline + 2 L-Tryptophan + 78 L-Valine + 20 L-Tyrosine + 36 L-Threonine in the cytosol. R_llmg_1796_2mer_degradation, encoded by Clp_Protease_Complex_Enzyme_c.
- 81 ATP C10H12N5O13P3 + 404 H2O + llmg_1878_assumed_Monomer_degradation → 19 L-Alanine + 404 H+ + 81 Phosphate + 18 L-Aspartate + 39 L-Glutamate + 23 L-Phenylalanine + 7 gly + 4 L-Histidine + 19 L-Isoleucine + 25 L-Lysine + 37 L-Leucine + 81 ADP C10H12N5O10P2 + 16 L-Glutamine + 4 L-Methionine + 12 L-Arginine + 17 L-Asparagine + 20 L-Serine + 8 L-Proline + L-Tryptophan + 21 L-Valine + 10 L-Tyrosine + 24 L-Threonine in the cytosol. R_llmg_1878_Monomer_degradation, encoded by Clp_Protease_Complex_Enzyme_c.
- 46 ATP C10H12N5O13P3 + 230 H2O + llmg_2388_Monomer_degradation → 8 L-Alanine + 230 H+ + 46 Phosphate + 14 L-Aspartate + 19 L-Glutamate + 11 L-Phenylalanine + 14 gly + 2 L-Histidine + 15 L-Isoleucine + 9 L-Lysine + 12 L-Leucine + 46 ADP C10H12N5O10P2 + 6 L-Glutamine + 7 L-Methionine + 10 L-Arginine + 10 L-Asparagine + 4 L-Serine + 7 L-Proline + 2 L-Tryptophan + 19 L-Valine + 4 L-Tyrosine + 12 L-Threonine in the cytosol. R_llmg_2388_Monomer_degradation, encoded by Clp_Protease_Complex_Enzyme_c.
- Translation_Initiation_Complex_Enzyme → llmg_2358_4mer_degradation + llmg_1792_assumed_Monomer_degradation + llmg_2031_assumed_Monomer_degradation in the cytosol. R_Translation_Initiation_Complex_Enzyme_degradation, no gene assigned.
- 237 ATP C10H12N5O13P3 + 1185 H2O + llmg_1792_assumed_Monomer_degradation → 88 L-Alanine + 1185 H+ + 237 Phosphate + 57 L-Aspartate + 90 L-Glutamate + 24 L-Phenylalanine + 66 gly + 17 L-Histidine + 66 L-Isoleucine + 92 L-Lysine + 45 L-Leucine + 237 ADP C10H12N5O10P2 + 43 L-Glutamine + 15 L-Methionine + 57 L-Arginine + 51 L-Asparagine + 48 L-Serine + 35 L-Proline + 2 L-Tryptophan + 83 L-Valine + 9 L-Tyrosine + 61 L-Threonine in the cytosol. R_llmg_1792_Monomer_degradation, encoded by Clp_Protease_Complex_Enzyme_c.
- 45 ATP C10H12N5O13P3 + 223 H2O + llmg_2031_assumed_Monomer_degradation → 15 L-Alanine + 223 H+ + 45 Phosphate + 10 L-Aspartate + 13 L-Glutamate + 7 L-Phenylalanine + 8 gly + L-Histidine + 10 L-Isoleucine + 23 L-Lysine + 11 L-Leucine + 45 ADP C10H12N5O10P2 + 14 L-Glutamine + 11 L-Methionine + 14 L-Arginine + 7 L-Asparagine + 5 L-Serine + 6 L-Proline + 16 L-Valine + L-Tyrosine + 7 L-Threonine in the cytosol. R_llmg_2031_Monomer_degradation, encoded by Clp_Protease_Complex_Enzyme_c.
- 72 ATP C10H12N5O13P3 + 352 H2O + llmg_2358_4mer_degradation → 12 L-Alanine + 352 H+ + 72 Phosphate + 24 L-Aspartate + 16 L-Glutamate + 8 L-Phenylalanine + 20 gly + 4 L-Histidine + 24 L-Isoleucine + 24 L-Lysine + 20 L-Leucine + 72 ADP C10H12N5O10P2 + 8 L-Glutamine + 8 L-Methionine + 20 L-Arginine + 12 L-Asparagine + 8 L-Serine + 12 L-Proline + 32 L-Valine + 12 L-Tyrosine + 20 L-Threonine in the cytosol. R_llmg_2358_4mer_degradation, encoded by Clp_Protease_Complex_Enzyme_c.
- mRNA_Degradation_Complex_Enzyme → llmg_0617_Monomer_degradation + llmg_1118_4mer_degradation + llmg_0302_4mer_degradation + llmg_0369_assumed_Monomer_degradation + llmg_0876_4mer_degradation + llmg_1825_Monomer_degradation + llmg_2044_3mer_degradation + llmg_2156_assumed_Monomer_degradation in the cytosol. R_mRNA_Degradation_Complex_Enzyme_degradation, no gene assigned.
- 560 ATP C10H12N5O13P3 + 2796 H2O + llmg_0302_4mer_degradation → 184 L-Alanine + 2796 H+ + 560 Phosphate + 8 L-Cysteine + 124 L-Aspartate + 164 L-Glutamate + 96 L-Phenylalanine + 208 gly + 84 L-Histidine + 204 L-Isoleucine + 124 L-Lysine + 192 L-Leucine + 560 ADP C10H12N5O10P2 + 64 L-Glutamine + 68 L-Methionine + 96 L-Arginine + 92 L-Asparagine + 112 L-Serine + 100 L-Proline + 156 L-Valine + 68 L-Tyrosine + 96 L-Threonine in the cytosol. R_llmg_0302_4mer_degradation, encoded by Clp_Protease_Complex_Enzyme_c.
- 138 ATP C10H12N5O13P3 + 688 H2O + llmg_0369_assumed_Monomer_degradation → 38 L-Alanine + 688 H+ + 138 Phosphate + 42 L-Aspartate + 44 L-Glutamate + 20 L-Phenylalanine + 60 gly + 7 L-Histidine + 29 L-Isoleucine + 57 L-Lysine + 48 L-Leucine + 138 ADP C10H12N5O10P2 + 19 L-Glutamine + 11 L-Methionine + 48 L-Arginine + 17 L-Asparagine + 19 L-Serine + 16 L-Proline + L-Tryptophan + 31 L-Valine + 13 L-Tyrosine + 31 L-Threonine in the cytosol. R_llmg_0369_Monomer_degradation, encoded by Clp_Protease_Complex_Enzyme_c.
- 568 ATP C10H12N5O13P3 + 2840 H2O + llmg_0876_4mer_degradation → 172 L-Alanine + 2840 H+ + 568 Phosphate + 4 L-Cysteine + 156 L-Aspartate + 168 L-Glutamate + 84 L-Phenylalanine + 168 gly + 52 L-Histidine + 216 L-Isoleucine + 168 L-Lysine + 188 L-Leucine + 568 ADP C10H12N5O10P2 + 52 L-Glutamine + 60 L-Methionine + 124 L-Arginine + 96 L-Asparagine + 128 L-Serine + 68 L-Proline + 4 L-Tryptophan + 180 L-Valine + 68 L-Tyrosine + 120 L-Threonine in the cytosol. R_llmg_0876_4mer_degradation, encoded by Clp_Protease_Complex_Enzyme_c.
- 77 ATP C10H12N5O13P3 + 383 H2O + llmg_1825_Monomer_degradation → 28 L-Alanine + 383 H+ + 77 Phosphate + L-Cysteine + 22 L-Aspartate + 29 L-Glutamate + 11 L-Phenylalanine + 18 gly + 7 L-Histidine + 24 L-Isoleucine + 16 L-Lysine + 29 L-Leucine + 77 ADP C10H12N5O10P2 + 9 L-Glutamine + 6 L-Methionine + 20 L-Arginine + 16 L-Asparagine + 19 L-Serine + 13 L-Proline + 2 L-Tryptophan + 13 L-Valine + 12 L-Tyrosine + 12 L-Threonine in the cytosol. R_llmg_1825_Monomer_degradation, encoded by Clp_Protease_Complex_Enzyme_c.
- 573 ATP C10H12N5O13P3 + 2865 H2O + llmg_2044_3mer_degradation → 249 L-Alanine + 2865 H+ + 573 Phosphate + 6 L-Cysteine + 138 L-Aspartate + 228 L-Glutamate + 78 L-Phenylalanine + 177 gly + 39 L-Histidine + 186 L-Isoleucine + 147 L-Lysine + 162 L-Leucine + 573 ADP C10H12N5O10P2 + 63 L-Glutamine + 57 L-Methionine + 132 L-Arginine + 96 L-Asparagine + 117 L-Serine + 84 L-Proline + 3 L-Tryptophan + 168 L-Valine + 51 L-Tyrosine + 114 L-Threonine in the cytosol. R_llmg_2044_3mer_degradation, encoded by Clp_Protease_Complex_Enzyme_c.
- 133 ATP C10H12N5O13P3 + 663 H2O + llmg_2156_assumed_Monomer_degradation → 51 L-Alanine + 663 H+ + 133 Phosphate + 36 L-Aspartate + 67 L-Glutamate + 12 L-Phenylalanine + 24 gly + 13 L-Histidine + 43 L-Isoleucine + 41 L-Lysine + 46 L-Leucine + 133 ADP C10H12N5O10P2 + 19 L-Glutamine + 12 L-Methionine + 44 L-Arginine + 22 L-Asparagine + 26 L-Serine + 10 L-Proline + 34 L-Valine + 8 L-Tyrosine + 23 L-Threonine in the cytosol. R_llmg_2156_Monomer_degradation, encoded by Clp_Protease_Complex_Enzyme_c.
- ribosome_70S → rRNA_5S_unmodified + rRNA_16S + rRNA_23S + ribosome_30S_protein_degraded + ribosome_50S_protein_degraded in the cytosol. R_ribosome_70S_degradation, no gene assigned.
- ribosome_30S_protein_degraded → llmg_0251_Monomer_degradation + llmg_0296_Monomer_degradation + llmg_0932_Monomer_degradation + llmg_1724_assumed_Monomer_degradation + llmg_1921_Monomer_degradation + llmg_2078_Monomer_degradation + llmg_2355_Monomer_degradation + llmg_2356_Monomer_degradation + llmg_2364_Monomer_degradation + llmg_2367_Monomer_degradation + llmg_2370_Monomer_degradation + llmg_2374_Monomer_degradation + llmg_2377_Monomer_degradation + llmg_2379_Monomer_degradation + llmg_2384_Monomer_degradation + llmg_2430_Monomer_degradation + llmg_2473_Monomer_degradation + llmg_2475_Monomer_degradation + llmg_2545_Monomer_degradation + llmg_2557_Monomer_degradation + llmg_2558_Monomer_degradation in the cytosol. R_ribosome_30S_protein_degraded_degradation, no gene assigned.
- 14 ATP C10H12N5O13P3 + 70 H2O + llmg_0251_Monomer_degradation → 4 L-Alanine + 70 H+ + 14 Phosphate + 2 L-Aspartate + 5 L-Glutamate + L-Phenylalanine + gly + L-Histidine + 12 L-Lysine + 5 L-Leucine + 14 ADP C10H12N5O10P2 + L-Glutamine + 10 L-Arginine + L-Asparagine + 5 L-Serine + L-Proline + 3 L-Valine + 2 L-Tyrosine + 3 L-Threonine in the cytosol. R_llmg_0251_Monomer_degradation, encoded by Clp_Protease_Complex_Enzyme_c.
- 51 ATP C10H12N5O13P3 + 252 H2O + llmg_0296_Monomer_degradation → 12 L-Alanine + 252 H+ + 51 Phosphate + 7 L-Aspartate + 14 L-Glutamate + 8 L-Phenylalanine + 16 gly + 3 L-Histidine + 9 L-Isoleucine + 13 L-Lysine + 18 L-Leucine + 51 ADP C10H12N5O10P2 + 10 L-Glutamine + 4 L-Methionine + 20 L-Arginine + 11 L-Asparagine + 12 L-Serine + 8 L-Proline + L-Tryptophan + 17 L-Valine + 9 L-Tyrosine + 10 L-Threonine in the cytosol. R_llmg_0296_Monomer_degradation, encoded by Clp_Protease_Complex_Enzyme_c.
- 22 ATP C10H12N5O13P3 + 110 H2O + llmg_0932_Monomer_degradation → 4 L-Alanine + 110 H+ + 22 Phosphate + 3 L-Aspartate + 6 L-Glutamate + 3 L-Phenylalanine + 5 gly + L-Histidine + 3 L-Isoleucine + 11 L-Lysine + 8 L-Leucine + 22 ADP C10H12N5O10P2 + 2 L-Glutamine + 2 L-Methionine + 7 L-Arginine + 5 L-Asparagine + 8 L-Serine + 4 L-Proline + L-Tryptophan + 8 L-Valine + 2 L-Tyrosine + 6 L-Threonine in the cytosol. R_llmg_0932_Monomer_degradation, encoded by Clp_Protease_Complex_Enzyme_c.
- 102 ATP C10H12N5O13P3 + 509 H2O + llmg_1724_assumed_Monomer_degradation → 30 L-Alanine + 509 H+ + 102 Phosphate + 28 L-Aspartate + 42 L-Glutamate + 14 L-Phenylalanine + 33 gly + 3 L-Histidine + 22 L-Isoleucine + 33 L-Lysine + 35 L-Leucine + 102 ADP C10H12N5O10P2 + 10 L-Glutamine + 3 L-Methionine + 22 L-Arginine + 17 L-Asparagine + 21 L-Serine + 17 L-Proline + 3 L-Tryptophan + 52 L-Valine + 5 L-Tyrosine + 18 L-Threonine in the cytosol. R_llmg_1724_Monomer_degradation, encoded by Clp_Protease_Complex_Enzyme_c.
- 19 ATP C10H12N5O13P3 + 94 H2O + llmg_1921_Monomer_degradation → 17 L-Alanine + 94 H+ + 19 Phosphate + 2 L-Aspartate + 5 L-Glutamate + L-Phenylalanine + 2 gly + L-Histidine + 6 L-Isoleucine + 11 L-Lysine + 6 L-Leucine + 19 ADP C10H12N5O10P2 + 2 L-Glutamine + L-Methionine + 6 L-Arginine + 5 L-Asparagine + 7 L-Serine + L-Proline + L-Tyrosine + 2 L-Threonine in the cytosol. R_llmg_1921_Monomer_degradation, encoded by Clp_Protease_Complex_Enzyme_c.
- 22 ATP C10H12N5O13P3 + 109 H2O + llmg_2078_Monomer_degradation → 6 L-Alanine + 109 H+ + 22 Phosphate + 4 L-Aspartate + 6 L-Glutamate + 7 gly + 5 L-Histidine + 8 L-Isoleucine + 10 L-Lysine + 9 L-Leucine + 22 ADP C10H12N5O10P2 + 5 L-Glutamine + L-Methionine + 9 L-Arginine + 3 L-Asparagine + 4 L-Serine + L-Proline + L-Tryptophan + 3 L-Valine + 3 L-Tyrosine + 3 L-Threonine in the cytosol. R_llmg_2078_Monomer_degradation, encoded by Clp_Protease_Complex_Enzyme_c.
- 32 ATP C10H12N5O13P3 + 157 H2O + llmg_2355_Monomer_degradation → 19 L-Alanine + 157 H+ + 32 Phosphate + 2 L-Aspartate + 4 L-Glutamate + 3 L-Phenylalanine + 11 gly + 3 L-Histidine + 8 L-Isoleucine + 11 L-Lysine + 5 L-Leucine + 32 ADP C10H12N5O10P2 + 4 L-Glutamine + 2 L-Methionine + 9 L-Arginine + 6 L-Asparagine + 12 L-Serine + 6 L-Proline + L-Tryptophan + 11 L-Valine + 9 L-Threonine in the cytosol. R_llmg_2355_Monomer_degradation, encoded by Clp_Protease_Complex_Enzyme_c.
- 30 ATP C10H12N5O13P3 + 149 H2O + llmg_2356_Monomer_degradation → 9 L-Alanine + 149 H+ + 30 Phosphate + 7 L-Aspartate + 7 L-Glutamate + 2 L-Phenylalanine + 12 gly + L-Histidine + 8 L-Isoleucine + 12 L-Lysine + 11 L-Leucine + 30 ADP C10H12N5O10P2 + 3 L-Glutamine + 2 L-Methionine + 15 L-Arginine + 5 L-Asparagine + 7 L-Serine + 3 L-Proline + 7 L-Valine + 2 L-Tyrosine + 7 L-Threonine in the cytosol. R_llmg_2356_Monomer_degradation, encoded by Clp_Protease_Complex_Enzyme_c.
- 42 ATP C10H12N5O13P3 + 208 H2O + llmg_2364_Monomer_degradation → 22 L-Alanine + 208 H+ + 42 Phosphate + 5 L-Aspartate + 13 L-Glutamate + 5 L-Phenylalanine + 20 gly + L-Histidine + 6 L-Isoleucine + 11 L-Lysine + 13 L-Leucine + 42 ADP C10H12N5O10P2 + 3 L-Glutamine + L-Methionine + 15 L-Arginine + 7 L-Asparagine + 7 L-Serine + 5 L-Proline + 24 L-Valine + 9 L-Threonine in the cytosol. R_llmg_2364_Monomer_degradation, encoded by Clp_Protease_Complex_Enzyme_c.

Subsystem: Protein degradation